iBmic (maureencarey/paradigm): Inositol phosphate metabolism
Organism: an organism or community that the file does not name
5 reactions and 7 genes.
The model file names no subsystems; reactions are grouped by the subsystem or pathway that their identifiers have in BiGG, VMH, KEGG or MetaCyc, so a group may be only a fragment of its pathway.

- H2O + 1D myo Inositol 1 3 4 5 tetrakisphosphate → 1D-myo-Inositol 1,3,4-trisphosphate + Phosphate in the cytoplasm. D-myo-Inositol 1,3,4,5-tetrakisphosphate 5-phosphohydrolase, no gene assigned.
- H2O + 1D myo Inositol 1 4 5 trisphosphate → 1D-myo-Inositol 1,4-bisphosphate + Phosphate in the cytoplasm. D-myo-Inositol-1,4,5-trisphosphate 5-phosphohydrolase, no gene assigned.
- H2O + Phosphatidylinositol 4,5-bisphosphate → 1-phosphatidyl-1D-myo-inositol 4-phosphate(3-) + Phosphate in the cytoplasm. Phosphatidylinositol-4,5-bisphosphate 5-phosphatase (EC 3.1.3.36), encoded by BMR1_03g01705.
- ATP + 1-phosphatidyl-1D-myo-inositol(1-) → ADP + H+ + 1-phosphatidyl-1D-myo-inositol 3-phosphate(3-) in the cytoplasm. Phosphatidylinositol 3-kinase (EC 2.7.1.137, 2.7.1.154), encoded by BMR1_03g04495.
- ATP + 1-phosphatidyl-1D-myo-inositol 3-phosphate(3-) → ADP + H+ + 1-phosphatidyl-1D-myo-inositol 3,5-bisphosphate(5-) in the cytoplasm. Phosphatidylinositol 3-phosphate 5-kinase (EC 2.7.1.150), encoded by BMR1_01G02045 or BMR1_02g00655 or BmR1_04g07390 or BmR1_04g09475 or BmR1_04g09955.